One subsystem of Lactobacillus plantarum strain B21 (Tjmoutinho/Lactobacillus), a genome-scale metabolic model of Lactiplantibacillus plantarum: 8 reactions and 9 genes.
The model file names no subsystems; reactions are grouped by the subsystem or pathway that their identifiers have in BiGG, VMH, KEGG or MetaCyc, so a group may be only a fragment of its pathway.

reaction | equation | compartment | EC | gene rule | PMID
Nicotinamide amidohydrolase | H2O + Nicotinamide -> NH3 + Niacin | cytosol | 3.5.1.19, 3.5.1.4 | 1590_._144_._peg_._2285 | -
Nicotinate D-ribonucleotide:diphosphate phosphoribosyltransferase | PPi + Nicotinate ribonucleotide <-> PRPP + Niacin | cytosol | 2.4.2.11 | 1590_._144_._peg_._2415 or 1590_._144_._peg_._505 | -
Nicotinate-nucleotide:pyrophosphate phosphoribosyltransferase (carboxylating) | H+ + PRPP + Quinolinate -> CO2 + PPi + Nicotinate ribonucleotide | cytosol | 2.4.2.19 | 1590_._144_._peg_._988 | -
ATP:nicotinamide-nucleotide adenylyltransferase | ATP + Nicotinate ribonucleotide <-> PPi + Deamido-NAD | cytosol | 2.7.7.1, 2.7.7.18 | 1590_._144_._peg_._1315 or 1590_._144_._peg_._1315 | -
deamido-NAD+:ammonia ligase (AMP-forming) | ATP + NH3 + Deamido-NAD -> NAD + PPi + AMP + 2 H+ | cytosol | 6.3.1.5, 6.3.5.1 | 1590_._144_._peg_._506 | -
ATP:N-ribosylnicotinamide 5'-phosphotransferase | ATP + N-Ribosylnicotinamide <-> ADP + H+ + Nicotinamide ribonucleotide | cytosol | 2.7.1.22 | 1590_._144_._peg_._1739 or 1590_._144_._peg_._716 | -
ATP:nicotinamide-nucleotide adenylyltransferase | ATP + Nicotinamide ribonucleotide <-> NAD + PPi | cytosol | 2.7.7.1, 2.7.7.18 | 1590_._144_._peg_._1315 | -
ATP:NAD+ 2'-phosphotransferase | ATP + NAD <-> NADP + ADP + H+ | cytosol | 2.7.1.23 | 1590_._144_._peg_._1958 | -

Genes: 1590_._144_._peg_._988, 1590_._144_._peg_._2285, 1590_._144_._peg_._1315, 1590_._144_._peg_._2415, 1590_._144_._peg_._505, 1590_._144_._peg_._1739, 1590_._144_._peg_._716, 1590_._144_._peg_._1958, 1590_._144_._peg_._506

Subsystem: Nicotinate and nicotinamide metabolism